SRR9222082.asm1 (Gibbons-Lab/2021_microbiome_course_data): Alternate Carbon and Nitrogen source, D Amino acids Metabolism
Organism: an organism or community that the file does not name
3 reactions and 1 gene.
The model file names no subsystems; reactions are grouped by the subsystem or pathway that their identifiers have in BiGG, VMH, KEGG or MetaCyc, so a group may be only a fragment of its pathway.

reaction | equation | compartment | EC | gene rule | PMID
DAAD2: D Amino acid dehydrogenase  arg D | D-Arginine + Flavin adenine dinucleotide oxidized + H2O => 2-Oxoarginine + Flavin adenine dinucleotide reduced + Ammonium | cytosol | - | - | -
DLCYSR: Cysteine racemase | L-Cysteine <=> D-Cysteine | cytosol | - | k141_34_156 | -
DLMETR: Methionine racemase | L-Methionine <=> D-Methionine | cytosol | - | k141_34_156 | -